Vitamin A metabolism in Klebsiella pneumoniae UHKPC81
Subsystem of AGORA2 Klebsiella pneumoniae UHKPC81, a genome-scale metabolic model of Klebsiella pneumoniae UHKPC81, version 2.01. It holds 6 reactions and 20 genes.
Reactions are grouped by the subsystem they have in other AGORA2 strains.

1. Retinol Dehydrogenase (All-Trans), EC 1.1.1.1, 1.1.1.105
   Nicotinamide adenine dinucleotide + All-trans-Retinol <-> proton + Nicotinamide adenine dinucleotide - reduced + All-trans-Retinal  (cytoplasm)
   Genes: HK36_RS09285 or HK36_RS16900 or HK36_RS00310 or HK36_RS23415 or WP_004151164.1 or WP_020801964.1 or WP_020802366.1 or WP_032447607.1 or HK36_RS13925 or WP_020802428.1 or HK36_RS05295 or WP_020802314.1 or WP_004178400.1 or HK36_RS05050
   Rhea 21287; KEGG R02124; MetaNetX MNXR103439

2. Retinal Dehydrogenase, EC 1.2.1.36
   Water + Nicotinamide adenine dinucleotide + All-trans-Retinal -> 2 proton + Nicotinamide adenine dinucleotide - reduced + all-trans-retinoate  (cytoplasm)
   Genes: HK36_RS11260
   Rhea 42083; KEGG R02123; MetaNetX MNXR103412

3. Retinol Isomerase (11-Cis), EC 5.2.1.7
   All-trans-Retinol <-> 11-cis-retinol  (cytoplasm)
   Genes: WP_002922909.1 or WP_004211823.1
   MetaNetX MNXR104002

4. Long-Chain-Alcohol O-Fatty-Acyltransferase, EC 2.3.1.75, 2.3.1.76, 2.3.1.135
   Palmitoyl-CoA (n-C16:0CoA) + 11-cis-retinol <-> 11-Cis-Retinyl-Palmitate + Coenzyme A  (cytoplasm)
   Genes: WP_004185055.1 or HK36_RS17790 or WP_002913196.1
   KEGG R08381

5. Acyl-CoA:retinol O-acyltransferase
   Acyl coenzyme A + All-trans-Retinol <-> Retinyl Ester + Coenzyme A + proton  (cytoplasm)
   Genes: WP_002913196.1 or WP_004185055.1 or HK36_RS17790

6. retinal:NAD+ oxidoreductase
   9-cis-Retinal + Water + Nicotinamide adenine dinucleotide <-> 9-cis-retinoate + 2 proton + Nicotinamide adenine dinucleotide - reduced  (cytoplasm)
   Genes: HK36_RS11260